# Secondary Metabolites: Methylerythritol Phosphate and Polyisoprenoid Biosynthesis (SMP0448883)

Organism: Citrobacter youngae ATCC 29220
Category: Metabolite Pathway / Metabolic
Propagated by homology from SMP0000974

## Description
The biosynthesis of isoprenoids starts with a D-glyceraldehyde 3-phosphate interacting with a hydrogen ion through a 1-deoxyxylulose-5-phosphate synthase resulting in a carbon dioxide and 1-Deoxy-D-xylulose. The latter compound then interacts with a hydrogen ion through a NADPH driven 1-deoxy-D-xylulose 5-phosphate reductoisomerase resulting in a NADP and a 2-C-methyl-D-erythritol 4-phosphate. The latter compound then interacts with a cytidine triphosphate and a hydrogen ion through a 4-diphosphocytidyl-2C-methyl-D-erythritol synthase resulting in a pyrophosphate and a 4-(cytidine 5'-diphospho)-2-C-methyl-D-erythritol. The latter compound is then phosphorylated through an ATP driven 4-diphosphocytidyl-2-C-methylerythritol kinase resulting in a release of an ADP, a hydrogen ion and a 2-phospho-4-(cytidine 5'-diphospho)-2-C-methyl-D-erythritol. The latter compound then interacts with a 2C-methyl-D-erythritol 2,4-cyclodiphosphate synthase resulting in the release of a 2-C-methyl-D-erythritol-2,4-cyclodiphosphate resulting in the release of a cytidine monophosphate and 2-C-methyl-D-erythritol-2,4-cyclodiphosphate. The latter compound then interacts with a reduced flavodoxin through a 1-hydroxy-2-methyl-2-(E)-butenyl 4-diphosphate synthase resulting in the release of a water molecule, a hydrogen ion, an oxidized flavodoxin and a 1-hydroxy-2-methyl-2-(E)-butenyl 4-diphosphate. The compound 1-hydroxy-2-methyl-2-(E)-butenyl 4-diphosphate can interact with an NADPH,a hydrogen ion through a 1-hydroxy-2-methyl-2-(E)-butenyl 4-diphosphate reductase resulting in a NADP, a water molecule and either a Dimethylallylpyrophosphate or a Isopentenyl pyrophosphate. These two last compounds can be are isomers that can be produced through a isopentenyl diphosphate isomerase. Dimethylallylpyrophosphate interacts with the isopentenyl pyrophosphate through a geranyl diphosphate synthase / farnesyl diphosphate synthase resulting in a pyrophosphate and a geranyl--PP. The latter compound interacts with a Isopentenyl pyrophosphate through a geranyl diphosphate synthase / farnesyl diphosphate synthase resulting in the release of a pyrophosphate and a farnesyl pyrophosphate. The latter compound interacts with isopentenyl pyrophosphate either through a undecaprenyl diphosphate synthase resulting in a release of a pyrophosphate and a di-trans,octa-cis-undecaprenyl diphosphate or through a octaprenyl diphosphate synthase resulting in a pyrophosphate and an octaprenyl diphosphate